One subsystem of EMBL GEMs Clostridium pasteurianum BC1, a genome-scale metabolic model of Clostridium pasteurianum BC1: 4 reactions and 3 genes.
The model file names no subsystems; reactions are grouped by the subsystem or pathway that their identifiers have in BiGG, VMH, KEGG or MetaCyc, so a group may be only a fragment of its pathway.

- Alpha-D-Galactose 1-phosphate + H+ + UTP ⇌ Diphosphate + UDPgalactose in the cytosol. Galactose 1 phosphate uridylyltransferase (EC 2.7.7.64), encoded by WP_015614069.1 or WP_080648353.1.
- H2O + Raffinose → D-Galactose + Sucrose in the cytosol. Raffinose galactohydrolase (EC 3.2.1.22), encoded by WP_015614062.1.
- H2O + Tryptophanyl-beta-D-glucuronide → D-Glucuronate + H+ + L-Tryptophan in the cytosol. Beta-glucuronidase (tryptophanyl), no gene assigned.
- L-Tryptophan + UDP-D-glucuronate ⇌ UDP + Tryptophanyl-beta-D-glucuronide in the cytosol. Glucuronosyltransferase (tryptophanyl), no gene assigned.

Subsystem: Galactose metabolism